Selenocompound metabolism in Mycobacterium indicus pranii MTCC 9506
Subsystem of Path2Models BMID000000142069, a genome-scale metabolic model of Mycobacterium indicus pranii MTCC 9506. It holds 8 reactions and 10 genes.
The model assigns no subsystems; reactions are grouped by the KEGG pathway of their KEGG reaction, so a group may be only a fragment of its pathway. Arrows are two-way because the pipeline did not curate directions.

1. Hydrogen selenide:NADP+ oxidoreductase (MNXR15372_i), EC 1.8.1.2, 1.8.1.9
   2 H(+) + 3 H2O + 3 NADP(+) + hydrogen selenide <=> 5 H(+) + selenous acid + 3 NADPH  (intracellular)
   Genes: MIP_06449 or MIP_07779
   KEGG R03596

2. L-selenocysteine selenide-lyase (L-alanine-forming) (MNXR57189_i), EC 4.4.1.16
   H(+) + L-alanine zwitterion + an oxidized electron acceptor + hydrogen selenide <=> AH2 + L-selenocysteine zwitterion  (intracellular)
   Genes: MIP_04756
   KEGG R03599

3. ATP:selenate adenylyltransferase (MNXR55908_i), EC 2.7.7.4
   2 H(+) + selenic acid + ATP <=> 2 H(+) + diphosphate(3-) + adenosine 5'-phosphoselenate  (intracellular)
   Genes: MIP_01968 or MIP_02139 or MIP_02140
   KEGG R04929

4. Selenomethionine:tRNAMet ligase (AMP-forming) (MNXR59708_i), EC 6.1.1.10
   diphosphate(3-) + AMP + Sem-tRNA(Met) <=> L-selenomethionine + ATP + tRNA(Met)  (intracellular)
   Genes: MIP_01689
   KEGG R04773

5. 5-methyltetrahydropteroyltri-L-glutamate:L-selenohomocysteine Se-methyltransferase (MNXR61122_i), EC 2.1.1.13, 2.1.1.14
   5 H(+) + L-selenomethionine + tetrahydropteroyltri-L-glutamate(4-) <=> 5 H(+) + selenohomocysteine + 5-methyltetrahydropteroyltri-L-glutamate(4-)  (intracellular)
   Genes: MIP_01869 or MIP_03288
   KEGG R09365

6. Selenocystathionine L-homocysteine-lyase (deaminating) (MNXR15847_i), EC 4.4.1.8
   2 H(+) + NH4(+) + pyruvate + selenohomocysteine <=> 2 H(+) + L-selenocystathionine + H2O  (intracellular)
   Genes: MIP_02961
   KEGG R04941

7. Se-methyl-L-selenocysteine methaneselenol-lyase (deaminating; pyruvate-forming) (MNXR61123_i), EC 4.4.1.16
   H2O + Se-methyl-L-selenocysteine zwitterion <=> NH4(+) + pyruvate + methylselenol  (intracellular)
   Genes: MIP_04756
   KEGG R09366

8. methaneselenol:NADP+ oxidoreductase (MNXR61128_i), EC 1.8.1.9
   2 H2O + 2 NADP(+) + methylselenol <=> 2 H(+) + Methylselenic acid + 2 NADPH  (intracellular)
   Genes: MIP_06449 or MIP_07779
   KEGG R09372